A KEGG organism pathway
Organism: Rhizobium sp. Kim5 (Prokaryotes > Bacteria > Alphaproteobacteria > Rhizobium)
Genes are placed on KEGG's reference pathway by orthology. The organism may not use every step.

Reaction sequence 1:
1. Nitrate => Nitrite. Nitrite + Acceptor + H2O <=> Nitrate + Reduced acceptor (R00798, EC 1.7.99.-). Catalysed by assimilatory nitrate reductase catalytic subunit: nasA (Kim5_CH01922).
2. Nitrite => Ammonia. Ammonia + 3 NAD+ + 2 H2O <=> Nitrite + 3 NADH + 3 H+ (R00787, EC 1.7.1.4). Catalysed by nitrite reductase [NAD(P)H] small subunit: nirD (Kim5_CH01923); nitrite reductase [NAD(P)H] large subunit: nirB (Kim5_CH01924). Alternatively: Ammonia + 3 NADP+ + 2 H2O <=> Nitrite + 3 NADPH + 3 H+ (R00789, EC 1.7.1.4). Catalysed by nitrite reductase [NAD(P)H] small subunit: nirD; nitrite reductase [NAD(P)H] large subunit: nirB.

Further reactions:
* Nitrogen => Ammonia. 16 ATP + Nitrogen + 8 Reduced ferredoxin + 8 H+ + 16 H2O <=> 16 Orthophosphate + 16 ADP + 8 Oxidized ferredoxin + 2 Ammonia + Hydrogen (R05185, EC 1.18.6.1). Catalysed by nitrogenase molybdenum-iron protein alpha chain: nifD-1 (Kim5_PA00323), nifD-2 (Kim5_PA00450); nitrogenase iron protein NifH: nifH-1 (Kim5_PA00324), nifH-2 (Kim5_PA00382), nifH-3 (Kim5_PA00451); nitrogenase molybdenum-iron protein beta chain: nifK-1 (Kim5_PA00322), nifK-2 (Kim5_PA00449).

The pathway described above: Nitrogen cycle - Rhizobium sp. Kim5
KEGG pathway rhk01310
Class: Pathway map

This map is essentially the same as map00910 Nitrogen metabolism, but an emphasis here is how chemical compounds are transformed as a biogeochemical cycle and how different microorganisms are involved in specific transformation processes represented by KEGG module M numbers. They include: nitrogen fixation of converting atmospheric nitrogen to ammonia by diazotrophs, such as Rhizobium and Klebsiella, nitrification or oxidation of ammonia to nitrite and nitrate by denitrifying bacteria, such as Nitrosospira, denitrification or reduction of nitrate ultimately to molecular nitrogen by denitrifying bacteria, such as Pseudomonas, dissimilatory nitrate reduction from nitrate to ammonia by many bacteria including Enterobacteria, and annamox or anaerobic ammonium oxidation for conversion of nitrite and ammonium ion directly to molecular nitrogen by certain Planctomycetota. In the nitrogen cycle, eukaryotes are involved only in the energy-consuming assimilatory nitrate reduction. More details of organism groups responsible for each transformation step can be viewed from Taxonomy mapping.

Modules complete in this genome:
* Assimilatory nitrate reduction, nitrate => ammonia (M00531)
* Nitrogen fixation, nitrogen => ammonia (M00175)
